Transport [c, m] in Saccharomyces cerevisiae S288C
Subsystem of Model Exported from COBRA Toolbox (hongzhonglu/yeast_GEM_multi_omics_analysis), a genome-scale metabolic model of Saccharomyces cerevisiae S288C. It holds 104 reactions and 26 genes.

- 2-oxoadipic acid (s_0177) + 2-oxoglutarate (s_0180) <=> 2-oxoadipic acid (s_0176) + 2-oxoglutarate (s_0182) in the cytoplasm. 2-oxoadipate and 2-oxoglutarate transport, encoded by ODC2 [YOR222W] or ODC1 [YPL134C].
- 3-hexaprenyl-4,5-dihydroxybenzoic acid (s_0212) <=> 3-hexaprenyl-4,5-dihydroxybenzoic acid (s_0213) in the cytoplasm. 3-hexaprenyl-4,5-dihydroxybenzoate transport, no gene assigned.
- ADP (s_0394) + ATP (s_0437) <=> ADP (s_0397) + ATP (s_0434) in the cytoplasm. ADP/ATP transporter, encoded by PET9 [YBL030C] or AAC3 [YBR085W] or AAC1 [YMR056C].
- (S)-malate (s_0068) + citrate (s_0522) <=> (S)-malate (s_0066) + citrate (s_0524) in the cytoplasm. citrate transport, encoded by CTP1 [YBR291C].
- citrate (s_0522) + phosphoenolpyruvate (s_1361) <=> citrate (s_0524) + phosphoenolpyruvate (s_1360) in the cytoplasm. citrate transport, encoded by CTP1 [YBR291C].
- CoA (s_0529) => CoA (s_0532) in the cytoplasm. coenzyme A transport, encoded by LEU5 [YHR002W].
- (R)-lactate (s_0025) + H+ (s_0794) => (R)-lactate (s_0027) + H+ (s_0799) in the cytoplasm. D-lactate transport, no gene assigned.
- (R)-lactate (s_0025) + pyruvate (s_1401) <=> (R)-lactate (s_0027) + pyruvate (s_1399) in the cytoplasm. D-lactate/pyruvate antiport, no gene assigned.
- H+ (s_0794) + pyruvate (s_1399) => H+ (s_0799) + pyruvate (s_1401) in the cytoplasm. pyruvate transport, encoded by (MPC1 [YGL080W] and MPC3 [YGR243W]) or (MPC1 [YGL080W] and MPC2 [YHR162W]).
- iron(2+) (s_0924) => iron(2+) (s_0926) in the cytoplasm. iron (II) transport, encoded by MRS3 [YJL133W] or MRS4 [YKR052C].
- isopentenyl diphosphate (s_0943) <=> isopentenyl diphosphate (s_0945) in the cytoplasm. isopentenyl diphosphate transport, no gene assigned.
- L-glutamate (s_0991) => L-glutamate (s_0993) in the cytoplasm. L-glutamate transport, encoded by AGC1 [YPR021C].
- NAD (s_1198) => NAD (s_1200) in the cytoplasm. NAD transport, encoded by YEA6 [YEL006W] or YIA6 [YIL006W].
- H+ (s_0794) + ornithine (s_1268) => H+ (s_0799) + ornithine (s_1266) in the cytoplasm. ornithine transport, encoded by ORT1 [YOR130C].
- pentaprenyl diphosphate (s_1311) <=> pentaprenyl diphosphate (s_1313) in the cytoplasm. pentaprenyl diphosphate transport, no gene assigned.
- H+ (s_0794) + phosphate (s_1322) => H+ (s_0799) + phosphate (s_1326) in the cytoplasm. phosphate transport, encoded by PIC2 [YER053C] or MIR1 [YJR077C].
- fumarate (s_0727) + succinate (s_1458) => fumarate (s_0725) + succinate (s_1460) in the cytoplasm. succinate-fumarate transport, encoded by SFC1 [YJR095W].
- 7-phospho-2-dehydro-3-deoxy-D-arabino-heptonic acid (s_0349) <=> 7-phospho-2-dehydro-3-deoxy-D-arabino-heptonic acid (s_0350) in the cytoplasm. 2-dehydro-3-deoxy-D-arabino-heptonate7-phohsphate transport, no gene assigned.
- 2-dehydropantoate (s_0149) <=> 2-dehydropantoate (s_0150) in the cytoplasm. 2-dehydropantoate transport, no gene assigned.
- 2-isopropylmalate (s_0162) <=> 2-isopropylmalate (s_0164) in the cytoplasm. 2-isopropylmalate transport, encoded by OAC1 [YKL120W].
- 2-methylbutanol (s_0169) <=> 2-methylbutanol (s_0171) in the cytoplasm. 2-methyl-1-butanol transport, no gene assigned.
- 2-methylbutanal (s_0166) <=> 2-methylbutanal (s_0168) in the cytoplasm. 2-methylbutanal transport, no gene assigned.
- isobutyraldehyde (s_0937) <=> isobutyraldehyde (s_0939) in the cytoplasm. 2-methylpropanal transport, no gene assigned.
- 2-oxobutanoate (s_0178) <=> 2-oxobutanoate (s_0179) in the cytoplasm. 2-oxobutanoate transporter, encoded by AQR1 [YNL065W] or JEN1 [YKL217W].
- 2-phenylethanol (s_0187) <=> 2-phenylethanol (s_0185) in the cytoplasm. 2-phenylethanol transport, no gene assigned.
- (2S)-2-isopropyl-3-oxosuccinate (s_0010) <=> (2S)-2-isopropyl-3-oxosuccinate (s_0011) in the cytoplasm. 3-carboxy-4-methyl-2-oxopentanoate transport, no gene assigned.
- (S)-3-methyl-2-oxopentanoate (s_0056) <=> (S)-3-methyl-2-oxopentanoate (s_0060) in the cytoplasm. 3-methyl-2-oxopentanoate transport, no gene assigned.
- 3-methylbutanal (s_0234) <=> 3-methylbutanal (s_0236) in the cytoplasm. 3-methylbutanal transport, no gene assigned. MetaNetX ID curated (PR #220)
- 3-hexaprenyl-4-hydroxybenzoic acid (s_0215) <=> 3-hexaprenyl-4-hydroxybenzoic acid (s_0216) in the cytoplasm. 3-octaprenyl-4-hydroxybenzoate transport, no gene assigned.
- 4-aminobenzoate (s_0271) <=> 4-aminobenzoate (s_0273) in the cytoplasm. 4-aminobenzoate transport, no gene assigned.
- 4-aminobutanal (s_0274) <=> 4-aminobutanal (s_0275) in the cytoplasm. 4-aminobutanal transport, no gene assigned.
- gamma-aminobutyrate (s_0734) <=> gamma-aminobutyrate (s_0738) in the cytoplasm. 4-aminobutyrate transport, no gene assigned.
- 4-hydroxy-2-oxoglutarate (s_0282) <=> 4-hydroxy-2-oxoglutarate (s_0283) in the cytoplasm. 4-hydroxy-2-oxoglutarate transport, no gene assigned.
- 4-hydroxybenzoate (s_0286) <=> 4-hydroxybenzoate (s_0287) in the cytoplasm. 4-hydroxybenzoate transport, no gene assigned.
- 5-aminolevulinate (s_0315) <=> 5-aminolevulinate (s_0317) in the cytoplasm. 5-aminolevulinate transport, no gene assigned.
- acetaldehyde (s_0361) <=> acetaldehyde (s_0359) in the cytoplasm. acetaldehyde transport, no gene assigned.
- adenine (s_0383) <=> adenine (s_0385) in the cytoplasm. adenine transport, no gene assigned.
- L-asparagine (s_0969) => L-asparagine (s_0971) in the cytoplasm. asparagine transport, encoded by GNP1 [YDR508C].
- CO2 (s_0456) <=> CO2 (s_0460) in the cytoplasm. CO2 transport, no gene assigned.
- D-erythrose 4-phosphate (s_0551) <=> D-erythrose 4-phosphate (s_0552) in the cytoplasm. D-erythrose 4-phosphate transport, no gene assigned.
- 7,8-dihydroneopterin (s_0343) <=> 7,8-dihydroneopterin (s_0344) in the cytoplasm. dhnpt transport, no gene assigned.
- dihydrofolic acid (s_0625) <=> dihydrofolic acid (s_0626) in the cytoplasm. dihydrofolate transport, no gene assigned.
- 7,8-dihydropteroate (s_0347) <=> 7,8-dihydropteroate (s_0348) in the cytoplasm. dihydropteroate transport, no gene assigned. MetaNetX ID curated (PR #220)
- dihydroxyacetone phosphate (s_0632) <=> dihydroxyacetone phosphate (s_0629) in the cytoplasm. dihydroxyacetone phosphate transport, no gene assigned.
- ethanol (s_0680) <=> ethanol (s_0682) in the cytoplasm. ethanol transport, mitochondrial, no gene assigned.
- farnesyl diphosphate (s_0190) <=> farnesyl diphosphate (s_0191) in the cytoplasm. farnesyl diphosphate transport, no gene assigned.
- formate (s_0724) => formate (s_0722) in the cytoplasm. formate transport, no gene assigned.
- glycerol 3-phosphate (s_0767) <=> glycerol 3-phosphate (s_0770) in the cytoplasm. glycerol-3-phosphate shuttle, no gene assigned.
- L-glycine (s_1003) <=> L-glycine (s_1005) in the cytoplasm. glycine transport, encoded by YMC1 [YPR058W].
- glycolaldehyde (s_0775) <=> glycolaldehyde (s_0777) in the cytoplasm. glycoaldehyde transport, no gene assigned.
- guanine (s_0787) <=> guanine (s_0789) in the cytoplasm. guanine transport, no gene assigned.
- guanosine (s_0790) => guanosine (s_0792) in the cytoplasm. guanosine transport, no gene assigned.
- 3-hydroxy-3-methylglutaryl-CoA (s_0218) <=> 3-hydroxy-3-methylglutaryl-CoA (s_0221) in the cytoplasm. hydroxymethylglutaryl-CoA transport, no gene assigned.
- indol-3-ylacetaldehyde (s_0850) <=> indol-3-ylacetaldehyde (s_0852) in the cytoplasm. indole-3-acetaldehyde transport, no gene assigned.
- indole-3-acetate (s_0853) <=> indole-3-acetate (s_0854) in the cytoplasm. indole-3-acetate transport, no gene assigned.
- isoamylol (s_0929) <=> isoamylol (s_0931) in the cytoplasm. isoamyl alcohol transport, no gene assigned.
- isobutanol (s_0932) <=> isobutanol (s_0934) in the cytoplasm. isobutyl alcohol transport, no gene assigned.
- L-alanine (s_0957) => L-alanine (s_0955) in the cytoplasm. L-alanine transport, no gene assigned.
- erythro-4-hydroxy-L-glutamic acid (s_0677) <=> erythro-4-hydroxy-L-glutamic acid (s_0678) in the cytoplasm. L-erythro-4-hydroxyglutamate transport, no gene assigned.
- L-isoleucine (s_1018) => L-isoleucine (s_1016) in the cytoplasm. L-isoleucine transport, no gene assigned.
- L-proline (s_1035) <=> L-proline (s_1037) in the cytoplasm. L-proline transport, no gene assigned.
- L-methionine (s_1031) => L-methionine (s_1029) in the cytoplasm. methionine transport, encoded by GNP1 [YDR508C].
- ammonium (s_0419) <=> ammonium (s_0421) in the cytoplasm. NH3 transport, no gene assigned.
- oxygen (s_1275) <=> oxygen (s_1278) in the cytoplasm. O2 transport, no gene assigned.
- pantetheine 4'-phosphate (s_1307) <=> pantetheine 4'-phosphate (s_1308) in the cytoplasm. panthetheine 4'-phosphate transport, no gene assigned.
- phenylacetaldehyde (s_1318) <=> phenylacetaldehyde (s_1320) in the cytoplasm. phenylacetaldehyde transport, no gene assigned.
- L-phenylalanine (s_1032) => L-phenylalanine (s_1034) in the cytoplasm. phenylalanine transport, no gene assigned.
- protoporphyrinogen (s_1384) <=> protoporphyrinogen (s_1385) in the cytoplasm. protoporphyrinogen IX transport, no gene assigned.
- PRPP (s_1386) <=> PRPP (s_1387) in the cytoplasm. PRPP transport, no gene assigned.
- diphosphate (s_0633) <=> diphosphate (s_0636) in the cytoplasm. pyrophosphate transport, no gene assigned.
- quinolinate (s_1403) <=> quinolinate (s_1404) in the cytoplasm. quinolinate transport, no gene assigned.
- riboflavin (s_1405) => riboflavin (s_1407) in the cytoplasm. riboflavin transport, no gene assigned.
- S-adenosyl-L-homocysteine (s_1413) <=> S-adenosyl-L-homocysteine (s_1415) in the cytoplasm. S-adenosyl-L-homocysteine transport, no gene assigned.
- L-serine (s_1039) <=> L-serine (s_1042) in the cytoplasm. serine transport, encoded by GNP1 [YDR508C].
- L-threonine (s_1045) => L-threonine (s_1047) in the cytoplasm. threonine transport, encoded by GNP1 [YDR508C].
- L-tryptophan (s_1048) => L-tryptophan (s_1050) in the cytoplasm. tryptophan transport, no gene assigned.
- tryptophol (s_1529) <=> tryptophol (s_1531) in the cytoplasm. tryptophol transport, no gene assigned.
- L-tyrosine (s_1051) => L-tyrosine (s_1053) in the cytoplasm. tyrosine transport, no gene assigned.
- L-valine (s_1056) <=> L-valine (s_1058) in the cytoplasm. valine transport, no gene assigned.
- H2O (s_0803) <=> H2O (s_0807) in the cytoplasm. water diffusion, no gene assigned.
- H+ (s_0794) => H+ (s_0799) in the cytoplasm. proton leak, no gene assigned.
- heme a (s_0811) <=> heme a (s_3714) in the cytoplasm. heme a transport, no gene assigned.
- Mg(2+) (s_4013) <=> Mg(2+) (s_4014) in the cytoplasm. Magnesium transporter MRS2, mitochondrial (RNA-splicing protein MRS2), encoded by MRS2 [YOR334W] or MFM1 [YPL060W]. added after new annotation (PR #142)
- N-acetyl-L-glutamate (s_4173) <=> N-acetyl-L-glutamate (s_1192) in the cytoplasm. N-acetyl-L-glutamate transport, no gene assigned. added after the Biolog update (PR #149); N-acetyl-L-glutamate_N Source
- H+ (s_0794) + nicotinate (s_1219) <=> H+ (s_0799) + nicotinate (s_1221) in the cytoplasm. nicotinate transport, no gene assigned.
- ATP + H2O + propionyl-CoA => ADP + H+ + phosphate + propionyl-CoA in the cytoplasm. propionyl-CoA transport, no gene assigned. added after Gapfilling (PR #185); unknown transporter
- oleate (s_1260) <=> oleate (s_3677) in the cytoplasm. oleate transport, no gene assigned.
- L-glutamine (s_0999) <=> L-glutamine (s_3755) in the cytoplasm. L-glutamine transport, no gene assigned.
- O-acetyl-L-serine (s_1234) <=> O-acetyl-L-serine (s_3905) in the cytoplasm. O-acetyl-L-serine transport, no gene assigned.
- hydrogen sulfide (s_0841) <=> hydrogen sulfide (s_3906) in the cytoplasm. hydrogen sulfide transport, no gene assigned.
- H+ (s_0794) + L-cysteinylglycine (s_0983) <=> H+ (s_0799) + L-cysteinylglycine (s_3925) in the cytoplasm. L-cysteinylglycine transport, no gene assigned.
- thiosulfate (s_4113) <=> thiosulfate (s_4010) in the cytoplasm. thiosulfate transport, no gene assigned.
- sulphite (s_1469) <=> sulphite (s_4011) in the cytoplasm. sulphite transport, no gene assigned.
- ethyl hexanoate (s_4212) <=> ethyl hexanoate (s_4221) in the cytoplasm. ethyl hexanoate transport, mitochondrial, no gene assigned. added for FA ester pathways (PR #190)
- ethyl octanoate (s_4214) <=> ethyl octanoate (s_4222) in the cytoplasm. ethyl octanoate transport, mitochondrial, no gene assigned. added for FA ester pathways (PR #190)
- ethyl butanoate (s_4216) <=> ethyl butanoate (s_4223) in the cytoplasm. ethyl butanoate transport, mitochondrial, no gene assigned. added for FA ester pathways (PR #190)
- hexyl acetate (s_4218) => hexyl acetate (s_4224) in the cytoplasm. hexyl acetate transport, mitochondrial, no gene assigned. added for FA ester pathways (PR #190)
- ethyl decanoate (s_4220) => ethyl decanoate (s_4225) in the cytoplasm. ethyl decanoate transport, mitochondrial, no gene assigned. added for FA ester pathways (PR #190)
- ethyl acetate (s_4231) => ethyl acetate (s_0685) in the cytoplasm. ethyl acetate transport, mitochondrial, no gene assigned. added for FA ester pathways (PR #190)
- propanol (s_4235) <=> propanol (s_4233) in the cytoplasm. 1-propyl alcohol transport, mitochondrial, no gene assigned. added for FA ester pathways (PR #190)
- methionol (s_4241) <=> methionol (s_4239) in the cytoplasm. methionol transport, mitochondrial, no gene assigned. added for FA ester pathways (PR #190)
- tyrosol (s_4247) <=> tyrosol (s_4245) in the cytoplasm. tyrosol transport, mitochondrial, no gene assigned. added for FA ester pathways (PR #190)
- ethyl propionate (s_4253) <=> ethyl propionate (s_4261) in the cytoplasm. ethyl propionate transport, mitochondrial, no gene assigned. added for FA ester pathways (PR #190)
- H+ (s_0794) + polyphosphate (s_4018) <=> H+ (s_0799) + polyphosphate (s_4291) in the cytoplasm. polyphosphate transport, c-m, no gene assigned. Volatile esters and polyphosphate curation (PR #337)